mupirocin biosynthesis in an organism or community that the file does not name
Subsystem of CG (cumbof/muODE), a genome-scale metabolic model of an organism or community that the file does not name. It holds 3 reactions and 5 genes.

- Malonyl-CoA + ACP → CoA + Malonyl-acyl-carrierprotein- in the cytosol. Malonyl-CoA:[acyl-carrier-protein] S-malonyltransferase (EC 2.3.1.85, 2.3.1.86), encoded by CP102272_1_292 or CP102272_1_3708 or CP102272_1_5389 or CP102272_1_5390.
- H+ + Malonyl-acyl-carrierprotein- → CO2 + Acetyl-ACP in the cytosol. malonyl-[acyl-carrier-protein] carboxy-lyase (EC 2.3.1.-, 2.3.1.41, 4.1.1.-), no gene assigned.
- Acetyl-CoA + dTDP-4-amino-4,6-dideoxy-D-galactose → H+ + CoA + dTDP-4-acetamido-4,6-dideoxy-D-galactose in the cytosol. dTDP-4-amino-4,6-dideoxy-D-glucose acetyltransferase (EC 2.3.1.39), encoded by CP102272_1_4271 or CP102272_1_5390.